Biotin metabolism in Bacteroides sp 2 1 33B
Subsystem of AGORA2 Bacteroides sp 2 1 33B, a genome-scale metabolic model of Bacteroides sp 2 1 33B, version 2.01. It holds 17 reactions and 9 genes.

- L-alanine + proton + Pimeloyl-CoA <=> 8-Amino-7-oxononanoate + Carbon dioxide + Coenzyme A in the cytosol. 8-amino-7-oxononanoate synthase (EC 2.3.1.47), no gene assigned.
- 8-Amino-7-oxononanoate + S-Adenosyl-L-methionine <=> S-Adenosyl-4-methylthio-2-oxobutanoate + 7,8-Diaminononanoate in the cytosol. adenosylmethionine-8-amino-7-oxononanoate transaminase (EC 2.6.1.62), encoded by 469589.3.2460.peg.
- ATP + Carbon dioxide + 7,8-Diaminononanoate => ADP + Dethiobiotin + 3 proton + hydrogenphosphate in the cytosol. dethiobiotin synthase (EC 6.3.3.3), encoded by 469589.3.2464.peg.
- S-Adenosyl-L-methionine + Dethiobiotin + Sulfur => Biotin + 5-Deoxyadenosine + proton + L-methionine in the cytosol. Biotin synthase (EC 2.8.1.6), encoded by 469589.3.2459.peg.
- L-alanine + proton + Pimeloyl-ACP <=> 8-Amino-7-oxononanoate + acyl carrier protein + Carbon dioxide in the cytosol. 8-amino-7-oxononanoate synthase (pimeloyl-ACP) (EC 2.3.1.47), encoded by 469589.3.peg.2422 or 469589.3.peg.2461.
- Biotinyl-5-AMP + Diphosphate => ATP + Biotin + proton in the cytosol. biotin-[acetyl-CoA-carboxylase] ligase, irreversible (EC 6.2.1.11, 6.3.4.9, 6.3.4.10, 6.3.4.11, 6.3.4.15), encoded by 469589.3.peg.3126.
- Holocarboxylase (biotin covalent bound to Lys residue of apoC) + ATP + Bicarbonate => ADP + Carboxybiotin-carboxyl-carrier protein + proton + hydrogenphosphate in the cytosol. biotin-carboxyl-carrier-protein:carbon-dioxide ligase (ADP-forming), encoded by 469589.3.peg.3126 and 469589.3.peg.3856 and 469589.3.peg.3857.
- S-Adenosyl-L-methionine + Malonyl-CoA => S-Adenosyl-L-homocysteine + Malonyl-CoA methyl ester in the cytosol. Malonyl-CoA methyltransferase BioC (EC 2.1.1.197), no gene assigned.
- proton + Malonyl-[acyl-carrier protein] + Malonyl-CoA methyl ester => 3-ketoglutaryl-ACP methyl ester + Carbon dioxide + Coenzyme A in the cytosol. Malonyl-CoA condensation catalyzed by FabH, no gene assigned.
- 3-ketoglutaryl-ACP methyl ester + proton + Nicotinamide adenine dinucleotide phosphate - reduced => 3-hydroxyglutaryl-ACP methyl ester + Nicotinamide adenine dinucleotide phosphate in the cytosol. 3-ketoacyl-ACP-reductase (FabG), no gene assigned.
- 3-hydroxyglutaryl-ACP methyl ester => Enoylglutaryl-ACP methyl ester + Water in the cytosol. 3-hydroxyacyl-ACP-dehydratase (FabZ), no gene assigned.
- Enoylglutaryl-ACP methyl ester + proton + Nicotinamide adenine dinucleotide phosphate - reduced => Glutaryl-ACP methyl ester + Nicotinamide adenine dinucleotide phosphate in the cytosol. Enoyl-ACP-reductase (FabI), no gene assigned.
- Glutaryl-ACP methyl ester + proton + Malonyl-[acyl-carrier protein] => 3-ketopimeloyl-ACP methyl ester + acyl carrier protein + Carbon dioxide in the cytosol. Glutaryl-ACP condensation catalyzed by FabB or FabF, no gene assigned.
- 3-ketopimeloyl-ACP methyl ester + proton + Nicotinamide adenine dinucleotide phosphate - reduced => 3-hydroxypimeloyl-ACP methyl ester + Nicotinamide adenine dinucleotide phosphate in the cytosol. 3-ketoacyl-ACP-reductase (FabG), no gene assigned.
- 3-hydroxypimeloyl-ACP methyl ester => Enoylpimeloyl-ACP methyl ester + Water in the cytosol. 3-hydroxyacyl-ACP-dehydratase (FabZ), no gene assigned.
- Enoylpimeloyl-ACP methyl ester + proton + Nicotinamide adenine dinucleotide phosphate - reduced => Nicotinamide adenine dinucleotide phosphate + Pimeloyl-ACP methyl ester in the cytosol. Enoyl-ACP-reductase (FabI), no gene assigned.
- Water + Pimeloyl-ACP methyl ester => proton + methanol + Pimeloyl-ACP in the cytosol. Cleavage of ester from pimeloyl-ACP methyl ester (BioH) (EC 3.1.1.85), encoded by 469589.3.2462_7.peg.